blankName (saracardoso/Metabolic_Models): C5-branched dibasic acid metabolism
Organism: Homo sapiens
8 reactions and 3 genes.

- (3S)-citramalyl-CoA → H2O + itaconyl-CoA in the mitochondria. MAR08664 (EC 4.2.1.56), no gene assigned. Closed in the default model.
- CoA + GTP + itaconate ⇌ GDP + itaconyl-CoA + Pi in the mitochondria. MAR08662 (EC 6.2.1.5), encoded by (SUCLG1 and SUCLG2) or (SUCLA2 and SUCLG1).
- ADP + itaconyl-CoA + Pi ⇌ ATP + CoA + itaconate in the mitochondria. MAR08663 (EC 6.2.1.5), encoded by (SUCLG1 and SUCLG2) or (SUCLA2 and SUCLG1).
- (3S)-citramalyl-CoA → H2O + mesaconyl-CoA in the mitochondria. MAR08665 (EC 4.2.1.56), no gene assigned. Closed in the default model.
- ADP + mesaconyl-CoA + Pi ⇌ ATP + CoA + mesaconate in the mitochondria. MAR08667 (EC 6.2.1.5), encoded by (SUCLG1 and SUCLG2) or (SUCLA2 and SUCLG1).
- CoA + GTP + mesaconate ⇌ GDP + mesaconyl-CoA + Pi in the mitochondria. MAR08668 (EC 6.2.1.5), encoded by (SUCLG1 and SUCLG2) or (SUCLA2 and SUCLG1).
- H2O + mesaconyl-CoA → acetyl-CoA + pyruvate in the mitochondria. MAR08669, no gene assigned. Closed in the default model.
- (3S)-citramalyl-CoA → acetyl-CoA + pyruvate in the mitochondria. MAR08666 (EC 4.1.3.25), no gene assigned. Closed in the default model.